Sulfur metabolism in Arthrobacter aurescens (strain TC1)
Subsystem of Path2Models BMID000000140668, a genome-scale metabolic model of Arthrobacter aurescens (strain TC1). It holds 14 reactions and 24 genes.
The model assigns no subsystems; reactions are grouped by the KEGG pathway of their KEGG reaction, so a group may be only a fragment of its pathway. Arrows are two-way because the pipeline did not curate directions.

reaction | equation | compartment | EC | gene rule | PMID
MNXR30965_i: O3-acetyl-L-serine:hydrogen-sulfide 2-amino-2-carboxyethyltransferase | acetate + L-cysteine zwitterion ⇌ O-acetyl-L-serine zwitterion + hydrogen sulfide | intracellular | 2.5.1.47, 2.5.1.49, 2.5.1.65, 4.2.99.8 | AAur_2416 or AAur_2628 or AAur_3658 or AAur_pTC20181 or MetaCyc_GI59_2415_MONOMER | -
MNXR4808_i: acetyl-CoA:L-serine O-acetyltransferase | CoA + O-acetyl-L-serine zwitterion ⇌ acetyl-CoA(4-) + L-serine | intracellular | 2.3.1.30 | AAur_2418 or MetaCyc_GI59_2416_MONOMER | -
MNXR32404_i: O4-succinyl-L-homoserine:hydrogen sulfide S-(3-amino-3-carboxypropyl)transferase | O-succinyl-L-homoserinate(1-) + hydrogen sulfide ⇌ homocysteine zwitterion + succinate(2-) | intracellular | 2.5.1.-, 2.5.1.48, 4.2.99.9 | AAur_3664 or AAur_0889 or AAur_3037 | -
MNXR4987_i: Taurine, 2-oxoglutarate:O2 oxidoreductase (sulfite-forming) | CO(2) + ammonioacetaldehyde + succinate(2-) + HSO(3)(-) ⇌ 2-oxoglutarate + taurine + dioxygen | intracellular | 1.14.11.17 | AAur_3009 or MetaCyc_GI59_3008_MONOMER | -
MNXR5501_i: Sulfite:oxygen oxidoreductase | H2O + dioxygen + HSO(3)(-) ⇌ H(+) + hydrogen peroxide + sulfate | intracellular | 1.8.3.1 | MetaCyc_GI59_3776_MONOMER | -
MNXR4764_i: ATP:sulfate adenylyltransferase | H(+) + ATP + sulfate ⇌ diphosphate(3-) + adenosine 5'-phosphosulfate | intracellular | 2.7.7.4 | AAur_3090 or AAur_3091 or MetaCyc_GI59_3089_MONOMER or MetaCyc_GI59_3090_MONOMER | -
MNXR4859_i: ADP:sulfate adenylyltransferase | H(+) + sulfate + ADP ⇌ adenosine 5'-phosphosulfate + phosphate | intracellular | 2.7.7.5 | AAur_3090 or AAur_3091 | -
MNXR5457_i: Adenylylsulfate sulfohydrolase | H2O + adenosine 5'-phosphosulfate ⇌ 2 H(+) + AMP + sulfate | intracellular | 3.6.2.1 | AAur_3090 or AAur_3091 | -
MNXR513_i: ATP:adenylylsulfate 3'-phosphotransferase | H(+) + 3'-phosphoadenosine-5'-phosphosulfate + ADP ⇌ adenosine 5'-phosphosulfate + ATP | intracellular | 2.7.1.25 | MetaCyc_GI59_3089_MONOMER | -
MNXR32737_i: hydrogen-sulfide:NADP+ oxidoreductase | 3 H2O + 3 NADP(+) + hydrogen sulfide ⇌ 3 H(+) + 3 NADPH + HSO(3)(-) | intracellular | 1.8.1.2, 1.8.2.2 | AAur_pTC20214 or MetaCyc_GI59_4719_MONOMER | -
MNXR4102_i: adenosine 3',5'-bisphosphate,sulfite:oxidized-thioredoxin oxidoreductase (3'-phosphoadenosine-5'-phosphosulfate -forming) | H(+) + thioredoxin disulfide + adenosine 3',5'-bisphosphate + HSO(3)(-) ⇌ thioredoxin + 3'-phosphoadenosine-5'-phosphosulfate | intracellular | 1.8.4.8 | AAur_3092 or MetaCyc_GI59_4719_MONOMER or MetaCyc_GI59_3091_MONOMER | -
MNXR56739_i: Hydrogen-sulfide:ferredoxin oxidoreductase | 8 H(+) + 3 reduced ferredoxin + HSO(3)(-) ⇌ 3 oxidized ferredoxin + 3 H2O + hydrogen sulfide | intracellular | 1.8.7.1 | AAur_pTC20214 or MetaCyc_GI59_4719_MONOMER | -
MNXR56720_i: hydrogen-sulfide:acceptor oxidoreductase | 3 H2O + hydrogen sulfide + an oxidized electron acceptor ⇌ 6 H(+) + AH2 + HSO(3)(-) | intracellular | 1.8.99.1 | AAur_pTC20214 or MetaCyc_GI59_4719_MONOMER | -
MNXR1326_i: thiosulfate:cyanide sulfurtranserase | H(+) + hydrogen cyanide + trioxidosulfanidosulfate(1-) ⇌ H(+) + isothiocyanic acid + HSO(3)(-) | intracellular | 2.8.1.1 | MetaCyc_GI59_822_MONOMER or MetaCyc_GI59_2625_MONOMER or MetaCyc_GI59_1807_MONOMER | -